Phenylalanine metabolism in Bifidobacterium longum (strain DJO10A)
Subsystem of Path2Models BMID000000140948, a genome-scale metabolic model of Bifidobacterium longum (strain DJO10A). It holds 8 reactions and 13 genes.
The model assigns no subsystems; reactions are grouped by the KEGG pathway of their KEGG reaction, so a group may be only a fragment of its pathway. Arrows are two-way because the pipeline did not curate directions.

- 2-oxoglutarate + L-phenylalanine ⇌ keto-phenylpyruvate + L-glutamate in the intracellular. L-Phenylalanine:2-oxoglutarate aminotransferase (EC 2.6.1.1, 2.6.1.24, 2.6.1.42, 2.6.1.5, 2.6.1.57, 2.6.1.58, 2.6.1.60, 2.6.1.7, 2.6.1.9), encoded by BLD_0153 or BLD_0522 or MetaCyc_GJB4_61_MONOMER or MetaCyc_GJB4_1473_MONOMER or MetaCyc_GJB4_1988_MONOMER or MetaCyc_GJB4_541_MONOMER or MetaCyc_GJB4_1673_MONOMER. KEGG R00694.
- H2O + NAD(+) + L-phenylalanine ⇌ H(+) + NADH(2-) + NH4(+) + keto-phenylpyruvate in the intracellular. L-phenylalanine:NAD+ oxidoreductase (deaminating) (EC 1.4.1.20, 1.4.1.9), encoded by BLD_0153 or BLD_0522. KEGG R00688.
- H(+) + NADH(2-) + 3-oxoadipyl-CoA(5-) ⇌ 3-hydroxyadipyl-CoA + NAD(+) in the intracellular. (S)-3-hydroxyacyl-CoA:NAD+ oxidoreductase (EC 1.1.1.157, 1.1.1.35), encoded by BLD_0074 or MetaCyc_GJB4_74_MONOMER or MetaCyc_GJB4_75_MONOMER. KEGG R06941.
- H(+) + NADH(2-) + acetyl-CoA(4-) ⇌ CoA + acetaldehyde + NAD(+) in the intracellular. acetaldehyde:NAD+ oxidoreductase (CoA-acetylating) (EC 1.2.1.10), encoded by BLD_1704 or MetaCyc_GJB4_1766_MONOMER. KEGG R00228.
- H(+) + NADH(2-) + phenylacetaldehyde ⇌ 2-phenylethanol + NAD(+) in the intracellular. Phenylethylalcohol:NAD+ oxidoreductase (EC 1.1.1.1, 1.1.1.90), encoded by MetaCyc_GJB4_1766_MONOMER. KEGG R02611.
- H2O + dioxygen + L-phenylalanine ⇌ NH4(+) + keto-phenylpyruvate + hydrogen peroxide in the intracellular. L-Phenylalanine:oxygen oxidoreductase (deaminating) (EC 1.4.3.2), encoded by BLD_0153 or BLD_0522. KEGG R00689.
- pyruvate + L-phenylalanine ⇌ keto-phenylpyruvate + L-alanine zwitterion in the intracellular. L-phenylalanine:pyruvate aminotransferase (EC 2.6.1.58), encoded by BLD_0153 or BLD_0522. KEGG R00692.
- H2O + 2-Hydroxy-2,4-pentadienoate ⇌ 4-hydroxy-2-oxopentanoate in the intracellular. R02601 (EC 4.2.1.-, 4.2.1.80), encoded by MetaCyc_GJB4_1634_MONOMER. KEGG R02601.

Genes: BLD_0153, BLD_0522, MetaCyc_GJB4_61_MONOMER, MetaCyc_GJB4_1473_MONOMER, MetaCyc_GJB4_1988_MONOMER, MetaCyc_GJB4_541_MONOMER, MetaCyc_GJB4_1673_MONOMER, BLD_0074, MetaCyc_GJB4_74_MONOMER, MetaCyc_GJB4_75_MONOMER, BLD_1704, MetaCyc_GJB4_1766_MONOMER, MetaCyc_GJB4_1634_MONOMER